One subsystem of KBase model GCF_001420855.1, a genome-scale metabolic model of Bacillus thuringiensis: 3 reactions and 7 genes.
The model file names no subsystems; reactions are grouped by the subsystem or pathway that their identifiers have in BiGG, VMH, KEGG or MetaCyc, so a group may be only a fragment of its pathway.

reaction | equation | compartment | EC | gene rule | PMID
H2Ot5 | H2O [cytosol] -> H2O [extracellular space] | several | - | - | -
GLUt2 | L-Glutamate [extracellular space] + H+ [extracellular space] <-> L-Glutamate [cytosol] + H+ [cytosol] | several | - | AQ980_RS22480 or (AQ980_RS22270 and AQ980_RS20705) | -
L-lysine transport out via proton antiport reversible | L-Lysine [cytosol] + H+ [extracellular space] <-> L-Lysine [extracellular space] + H+ [cytosol] | several | - | AQ980_RS19870 and AQ980_RS21400 and AQ980_RS24830 and AQ980_RS17435 | -

Genes: AQ980_RS22480, AQ980_RS22270, AQ980_RS20705, AQ980_RS19870, AQ980_RS21400, AQ980_RS24830, AQ980_RS17435

Subsystem: Transport, Vacuolar